One subsystem of iEcolC_1368 (pascalaldo/bigg_models_data), a genome-scale metabolic model of an organism or community that the file does not name: 17 reactions and 16 genes.
The model file names no subsystems; reactions are grouped by the subsystem or pathway that their identifiers have in BiGG, VMH, KEGG or MetaCyc, so a group may be only a fragment of its pathway.

1. dihydroxy-acid dehydratase (2,3-dihydroxy-3-methylbutanoate), EC 4.2.1.9
   (R)-2,3-Dihydroxy-3-methylbutanoate -> 3-Methyl-2-oxobutanoate + H2O  (cytosol)
   Genes: EcolC_4231

2. 2-isopropylmalate synthase, EC 2.3.3.13
   3-Methyl-2-oxobutanoate + Acetyl-CoA + H2O -> 3-Carboxy-3-hydroxy-4-methylpentanoate + CoA + H+  (cytosol)
   Genes: EcolC_3583

3. 2-isopropylmalate hydratase, EC 4.2.1.33
   2-Isopropylmaleate + H2O <-> 3-Carboxy-3-hydroxy-4-methylpentanoate  (cytosol)
   Genes: EcolC_3586 and EcolC_3585

4. valine transaminase, EC 2.6.1.42, 2.6.1.6
   2-Oxoglutarate + L-Valine <-> 3-Methyl-2-oxobutanoate + L-Glutamate  (cytosol)
   Genes: EcolC_4232

5. Valine-pyruvate aminotransferase, EC 2.6.1.66
   3-Methyl-2-oxobutanoate + L-Alanine <-> Pyruvate + L-Valine  (cytosol)
   Genes: EcolC_0142

6. 2-aceto-2-hydroxybutanoate synthase, EC 2.2.1.6
   2-Oxobutanoate + H+ + Pyruvate -> (S)-2-Aceto-2-hydroxybutanoate + CO2  (cytosol)
   Genes: (EcolC_0029 and EcolC_0028) or (EcolC_3580 and EcolC_3579)

7. ketol-acid reductoisomerase (2-Acetolactate), EC 1.1.1.86
   (S)-2-Aceto-2-hydroxybutanoate + H+ + NADPH <-> (R)-2,3-Dihydroxy-3-methylpentanoate + NADP+  (cytosol)
   Genes: EcolC_4228

8. Dihydroxy-acid dehydratase (2,3-dihydroxy-3-methylpentanoate), EC 4.2.1.9
   (R)-2,3-Dihydroxy-3-methylpentanoate -> (S)-3-Methyl-2-oxopentanoate + H2O  (cytosol)
   Genes: EcolC_4231

9. isoleucine transaminase, EC 2.6.1.42
   2-Oxoglutarate + L-Isoleucine <-> (S)-3-Methyl-2-oxopentanoate + L-Glutamate  (cytosol)
   Genes: EcolC_4232

10. leucine transaminase (irreversible), EC 2.6.1.42, 2.6.1.6, 2.6.1.67
   4-Methyl-2-oxopentanoate + L-Glutamate -> 2-Oxoglutarate + L-Leucine  (cytosol)
   Genes: EcolC_4232 or EcolC_3974

11. acetolactate synthase, EC 2.2.1.6
   H+ + 2 Pyruvate -> (S)-2-Acetolactate + CO2  (cytosol)
   Genes: (EcolC_0029 and EcolC_0028) or (EcolC_3580 and EcolC_3579)

12. ketol-acid reductoisomerase (2,3-dihydroxy-3-methylbutanoate), EC 1.1.1.383, 1.1.1.86
   (R)-2,3-Dihydroxy-3-methylbutanoate + NADP+ <-> (S)-2-Acetolactate + H+ + NADPH  (cytosol)
   Genes: EcolC_4228

13. 3-isopropylmalate dehydrogenase, EC 1.1.1.85
   3-Carboxy-2-hydroxy-4-methylpentanoate + NAD+ -> 3-Carboxy-4-methyl-2-oxopentanoate + H+ + NADH  (cytosol)
   Genes: EcolC_3584

14. 2-Oxo-4-methyl-3-carboxypentanoate decarboxylation, EC 1.1.1.85
   3-Carboxy-4-methyl-2-oxopentanoate + H+ -> 4-Methyl-2-oxopentanoate + CO2  (cytosol)
   Genes: none (spontaneous)

15. 3-isopropylmalate dehydratase, EC 4.2.1.33
   3-Carboxy-2-hydroxy-4-methylpentanoate <-> 2-Isopropylmaleate + H2O  (cytosol)
   Genes: EcolC_3586 and EcolC_3585

16. L-threonine deaminase, EC 4.3.1.19
   L-Threonine -> 2-Oxobutanoate + Ammonium  (cytosol)
   Genes: EcolC_0581 or EcolC_4230

17. 3-hydroxyisobutyryl-CoA hydrolase, EC 3.1.2.4
   (S)-3-Hydroxyisobutyryl-CoA + H2O -> 3-Hydroxy-2-methylpropanoate + CoA + H+  (cytosol)
   Genes: EcolC_3804

Genes: EcolC_0029, EcolC_0028, EcolC_3580, EcolC_3579, EcolC_4231, EcolC_4232, EcolC_3584, EcolC_3586, EcolC_3585, EcolC_3583, EcolC_4228, EcolC_3974, EcolC_0581, EcolC_4230, EcolC_0142, EcolC_3804

Subsystem: Valine, leucine, and isoleucine metabolism